A KEGG organism pathway
Organism: Chlamydia trachomatis A2497 (Prokaryotes > Bacteria > Chlamydiota > Chlamydia)
Genes are placed on KEGG's reference pathway by orthology. The organism may not use every step.

Reaction sequence 1
Step 1: D-Fructose 6-phosphate => D-Glucosamine 6-phosphate. L-Glutamine + D-Fructose 6-phosphate <=> L-Glutamate + D-Glucosamine 6-phosphate (R00768, EC 2.6.1.16). Catalysed by glutamine---fructose-6-phosphate transaminase (isomerizing): glmS (CTR_8231).
Step 2: D-Glucosamine 6-phosphate => alpha-D-Glucosamine 1-phosphate. alpha-D-Glucosamine 1-phosphate <=> D-Glucosamine 6-phosphate (R02060, EC 5.4.2.10). Catalysed by phosphoglucosamine mutase: CTR_8221.
Step 3: alpha-D-Glucosamine 1-phosphate => N-Acetyl-alpha-D-glucosamine 1-phosphate. Acetyl-CoA + alpha-D-Glucosamine 1-phosphate <=> CoA + N-Acetyl-alpha-D-glucosamine 1-phosphate (R05332, EC 2.3.1.157). Catalysed by bifunctional UDP-N-acetylglucosamine pyrophosphorylase / glucosamine-1-phosphate N-acetyltransferase: glmU (CTR_6331).
Step 4: N-Acetyl-alpha-D-glucosamine 1-phosphate => UDP-N-acetyl-alpha-D-glucosamine. UTP + N-Acetyl-alpha-D-glucosamine 1-phosphate <=> Diphosphate + UDP-N-acetyl-alpha-D-glucosamine (R00416, EC 2.7.7.23). Catalysed by UDP-N-acetylglucosamine/UDP-N-acetylgalactosamine diphosphorylase: CTR_7191; bifunctional UDP-N-acetylglucosamine pyrophosphorylase / glucosamine-1-phosphate N-acetyltransferase: glmU.
Step 5: UDP-N-acetyl-alpha-D-glucosamine => UDP-N-acetyl-3-(1-carboxyvinyl)-D-glucosamine. Phosphoenolpyruvate + UDP-N-acetyl-alpha-D-glucosamine <=> UDP-N-acetyl-3-(1-carboxyvinyl)-D-glucosamine + Orthophosphate (R00660, EC 2.5.1.7). Catalysed by UDP-N-acetylglucosamine 1-carboxyvinyltransferase: murA (CTR_4571).
Step 6: UDP-N-acetyl-3-(1-carboxyvinyl)-D-glucosamine => UDP-N-acetylmuramate. UDP-N-acetylmuramate + NAD+ <=> UDP-N-acetyl-3-(1-carboxyvinyl)-D-glucosamine + NADH + H+ (R03191, EC 1.3.1.98). Catalysed by UDP-N-acetylmuramate dehydrogenase: murB (CTR_8381). Alternatively: UDP-N-acetylmuramate + NADP+ <=> UDP-N-acetyl-3-(1-carboxyvinyl)-D-glucosamine + NADPH + H+ (R03192, EC 1.3.1.98). Catalysed by UDP-N-acetylmuramate dehydrogenase: murB.

Reaction sequence 2 (genes listed for only part of it)
Step 1: D-Ribulose 5-phosphate => D-Arabinose 5-phosphate. D-Arabinose 5-phosphate <=> D-Ribulose 5-phosphate (R01530, EC 5.3.1.13). Catalysed by arabinose-5-phosphate isomerase: CTR_3981.
Step 2: D-Arabinose 5-phosphate => 3-Deoxy-D-manno-octulosonate 8-phosphate. 3-Deoxy-D-manno-octulosonate 8-phosphate + Orthophosphate <=> Phosphoenolpyruvate + D-Arabinose 5-phosphate + H2O (R03254, EC 2.5.1.55). Catalysed by 2-dehydro-3-deoxyphosphooctonate aldolase (KDO 8-P synthase): kdsA (CTR_6601).
Step 3: 3-Deoxy-D-manno-octulosonate 8-phosphate => 3-Deoxy-D-manno-octulosonate. Reaction R03350. No gene is listed for this step.
Step 4: 3-Deoxy-D-manno-octulosonate => CMP-3-deoxy-D-manno-octulosonate. CTP + 3-Deoxy-D-manno-octulosonate <=> Diphosphate + CMP-3-deoxy-D-manno-octulosonate (R03351, EC 2.7.7.38). Catalysed by 3-deoxy-manno-octulosonate cytidylyltransferase (CMP-KDO synthetase): kdsB (CTR_1761).

Further reactions
D-Mannose 6-phosphate <=> D-Mannose 1-phosphate (R01818, EC 5.4.2.8). Catalysed by phosphomannomutase: mrsA (CTR_2901).
N-Acetyl-alpha-D-galactosamine 1-phosphate => UDP-N-acetyl-D-galactosamine. UTP + N-Acetyl-alpha-D-galactosamine 1-phosphate <=> Diphosphate + UDP-N-acetyl-D-galactosamine (R10183, EC 2.7.7.83). Catalysed by UDP-N-acetylglucosamine/UDP-N-acetylgalactosamine diphosphorylase: CTR_7191.
D-Glucose 1-phosphate => ADP-glucose. ATP + D-Glucose 1-phosphate <=> Diphosphate + ADP-glucose (R00948, EC 2.7.7.27). Catalysed by glucose-1-phosphate adenylyltransferase: glgC (CTR_4911).
alpha-D-Glucose 6-phosphate <=> D-Fructose 6-phosphate (R13199, EC 5.3.1.9). Catalysed by glucose-6-phosphate isomerase: pgi (CTR_3761).

This pathway is Biosynthesis of nucleotide sugars - Chlamydia trachomatis A2497.
KEGG pathway cty01250
Class: Pathway map

Modules complete in this genome
UDP-GlcNAc biosynthesis, prokaryotes, Fru-6P => UDP-GlcNAc (M00909)
UDP-MurNAc biosynthesis, Fru-6P => UDP-MurNAc (M00995)
